One subsystem of SRR9220019.asm1 (Gibbons-Lab/2021_microbiome_course_data), a genome-scale metabolic model of an organism or community that the file does not name: 7 reactions and 10 genes.
The model file names no subsystems; reactions are grouped by the subsystem or pathway that their identifiers have in BiGG, VMH, KEGG or MetaCyc, so a group may be only a fragment of its pathway.

reaction | equation | compartment | EC | gene rule | PMID
CAt6 | Calcium [cytosol] + Sodium [extracellular space] ⇌ Calcium [extracellular space] + Sodium [cytosol] | several | - | k141_112_72 | -
2-dehydro-3-deoxy-D-gluconate transport via proton symport, reversible | 2-Dehydro-3-deoxy-D-gluconate [extracellular space] + H+ [extracellular space] → 2-Dehydro-3-deoxy-D-gluconate [cytosol] + H+ [cytosol] | several | - | k141_77_40 | -
NAt6 | H+ [extracellular space] + Sodium [extracellular space] → H+ [cytosol] + Sodium [cytosol] | several | - | k141_112_16 or k141_27_21 | -
D sorbitol transport in via proton symport | H+ [extracellular space] + D-Sorbitol [extracellular space] → H+ [cytosol] + D-Sorbitol [cytosol] | several | - | k141_80_11 | -
XANt3 | Uracil [extracellular space] + Xanthine [extracellular space] → Uracil [cytosol] + Xanthine [cytosol] | several | - | k141_62_42 | -
Major Facilitator(MFS) TCDB:2.A.18.6.3 | L-Aspartate [extracellular space] + Sodium [extracellular space] → L-Aspartate [cytosol] + Sodium [cytosol] | several | - | k141_37_241 or k141_48_72 or k141_80_15 | -
Major Facilitator(MFS) TCDB:2.A.1.14.6 | Sodium [extracellular space] + Phosphate [extracellular space] → Sodium [cytosol] + Phosphate [cytosol] | several | - | k141_48_9 | -

Genes: k141_112_72, k141_77_40, k141_112_16, k141_27_21, k141_80_11, k141_62_42, k141_37_241, k141_48_72, k141_80_15, k141_48_9

Subsystem: Secondary transporters